One subsystem of SRR9222068.asm1 (Gibbons-Lab/2021_microbiome_course_data), a genome-scale metabolic model of an organism or community that the file does not name: 4 reactions and 7 genes.
The model file names no subsystems; reactions are grouped by the subsystem or pathway that their identifiers have in BiGG, VMH, KEGG or MetaCyc, so a group may be only a fragment of its pathway.

reaction | equation | compartment | EC | gene rule | PMID
CELLBpts_2 | Cellobiose [extracellular space] + 2 H+ [cytosol] + Phosphoenolpyruvate [cytosol] -> Cellobiose 6 phosphate C12H21O14P [cytosol] + Pyruvate [cytosol] | several | - | k79_22_2 | -
GLCADpts | Alpha D-glucose [extracellular space] + Phosphoenolpyruvate [cytosol] -> Alpha-D-glucose 6 phosphate [cytosol] + Pyruvate [cytosol] | several | - | (k79_136_48 and k79_146_4) or (k79_146_3 and k79_146_4) | -
D-sorbitol transport via PEP:Pyr PTS | Phosphoenolpyruvate [cytosol] + D-Sorbitol [extracellular space] -> Pyruvate [cytosol] + D-Sorbitol 6-phosphate [cytosol] | several | - | k79_146_5 and k79_146_6 | -
TGTpts | Phosphoenolpyruvate [cytosol] + Tagatose [extracellular space] -> Pyruvate [cytosol] + D-Tagatose 6-phosphate [cytosol] | several | - | k79_106_30 | -

Subsystem: PEP-dependent transporter